One subsystem of Lactobacillus odoratitofui DSM 19909 = JCM 15043 (Tjmoutinho/Lactobacillus), a genome-scale metabolic model of Secundilactobacillus odoratitofui DSM 19909 = JCM 15043: 13 reactions and 13 genes.
The model file names no subsystems; reactions are grouped by the subsystem or pathway that their identifiers have in BiGG, VMH, KEGG or MetaCyc, so a group may be only a fragment of its pathway.

1. 5-Amino-2-oxopentanoate:2-oxoglutarate aminotransferase, EC 2.6.1.9
   2-Oxoglutarate + L-histidinol-phosphate ⇌ L-Glutamate + imidazole acetol-phosphate  (cytosol)
   Genes: 1423776_._4_._peg_._120

2. N-Formimino-L-glutamate formiminohydrolase, EC 3.5.3.8
   L-Glutamate + Formamide → H2O + N-Formimino-L-glutamate  (cytosol)
   Genes: 1423776_._4_._peg_._696

3. 5-Formiminotetrahydrofolate:L-glutamate N-formiminotransferase, EC 2.1.2.5
   L-Glutamate + 5-Formiminotetrahydrofolate ⇌ Tetrahydrofolate + N-Formimino-L-glutamate  (cytosol)
   Genes: 1423776_._4_._peg_._985

4. L-Histidinol-phosphate phosphohydrolase, EC 3.1.3.15
   H2O + L-histidinol-phosphate → Phosphate + L-Histidinol  (cytosol)
   Genes: 1423776_._4_._peg_._134

5. L-Histidinol:NAD+ oxidoreductase, EC 1.1.1.23
   NAD + L-Histidinol ⇌ NADH + H+ + L-Histidinal  (cytosol)
   Genes: 1423776_._4_._peg_._127 or 1423776_._4_._peg_._127

6. L-Histidinal:NAD+ oxidoreductase, EC 1.1.1.23
   H2O + NAD + L-Histidinal → NADH + 2 H+ + L-Histidine  (cytosol)
   Genes: 1423776_._4_._peg_._127 or 1423776_._4_._peg_._127

7. beta-Alanyl-N(pai)-methyl-L-histidine hydrolase, EC 3.4.13.20, 3.4.13.5
   H2O + Anserine ⇌ beta-Alanine + 1-Methylhistidine  (cytosol)
   Genes: 1423776_._4_._peg_._2143

8. N-Formyl-L-aspartate amidohydrolase, EC 3.5.1.15, 3.5.1.8
   H2O + N-Formyl-L-aspartate ⇌ L-Aspartate + Formate  (cytosol)
   Genes: 1423776_._4_._peg_._1331

9. Phosphoribosyl-ATP pyrophosphohydrolase, EC 3.6.1.31
   H2O + Phosphoribosyl-ATP → PPi + 2 H+ + Phosphoribosyl-AMP  (cytosol)
   Genes: 1423776_._4_._peg_._121 and 1423776_._4_._peg_._122

10. 1-(5-phospho-D-ribosyl)-AMP 1,6-hydrolase, EC 3.5.4.19
   H2O + Phosphoribosyl-AMP ⇌ phosphoribosylformiminoaicar-phosphate  (cytosol)
   Genes: 1423776_._4_._peg_._121 and 1423776_._4_._peg_._122

11. N-(5'-Phospho-D-ribosylformimino)-5-amino-1- (5''-phospho-D-ribosyl)-4-imidazolecarboxamide ketol-isomerase, EC 5.3.1.16
   H+ + phosphoribosylformiminoaicar-phosphate ⇌ phosphoribulosylformimino-AICAR-phosphate  (cytosol)
   Genes: 1423776_._4_._peg_._124

12. Imidazole-glycerol-3-phosphate synthase, EC 2.4.2.-, 4.1.3.-, 4.3.2.10
   L-Glutamine + phosphoribulosylformimino-AICAR-phosphate → L-Glutamate + 2 H+ + D-erythro-imidazol-glycerol-phosphate + AICAR  (cytosol)
   Genes: 1423776_._4_._peg_._123

13. D-erythro-1-(Imidazol-4-yl)glycerol 3-phosphate hydro-lyase, EC 4.2.1.19
   D-erythro-imidazol-glycerol-phosphate → H2O + imidazole acetol-phosphate  (cytosol)
   Genes: 1423776_._4_._peg_._126 or 1423776_._4_._peg_._1510

Genes: 1423776_._4_._peg_._120, 1423776_._4_._peg_._134, 1423776_._4_._peg_._127, 1423776_._4_._peg_._121, 1423776_._4_._peg_._122, 1423776_._4_._peg_._2143, 1423776_._4_._peg_._124, 1423776_._4_._peg_._1331, 1423776_._4_._peg_._123, 1423776_._4_._peg_._696, 1423776_._4_._peg_._126, 1423776_._4_._peg_._1510, 1423776_._4_._peg_._985

Subsystem: Histidine metabolism